AGORA 1.03 Listeria monocytogenes Finland 1988: Methionine and cysteine metabolism
Organism: Listeria monocytogenes Finland 1988
19 reactions and 16 genes.

1. Methyltransferase
   5 Methyltetrahydropteroyltri L glutamate + S-Adenosyl-L-homocysteine + H+ <=> S-Adenosyl-L-methionine + Tetrahydropteroyltri L glutamate  (cytosol)
   Genes: 393127.9.peg.1694

2. S-adenosylhomocysteine nucleosidase reversible, EC 3.2.2.9
   S-Adenosyl-L-homocysteine + H2O <=> Adenine + S-Ribosyl-L-homocysteine  (cytosol)
   Genes: 393127.9.peg.1502 and 393127.9.peg.1502

3. S-ribosylhomocysteine cleavage enzyme, EC 4.4.1.21
   S-Ribosyl-L-homocysteine => 4,5-dihydroxy-2,3-pentanedione + L-homocysteine  (cytosol)
   Genes: 393127.9.peg.1292

4. O-Acetyl-L-homoserine acetate-lyase
   O-Acetyl-L-homoserine + Reduced thioredoxin + thiosulfate(2-) <=> acetate + H+ + L-homocysteine + Sulfite + Oxidized thioredoxin  (cytosol)
   Genes: 393127.9.peg.598

5. cysteine synthase (Thiosulfate)
   O-Acetyl-L-serine + Reduced thioredoxin + thiosulfate(2-) <=> acetate + L-cysteine + H+ + Sulfite + Oxidized thioredoxin  (cytosol)
   Genes: 393127.9.peg.234

6. Cysteine Desulfhydrase, EC 4.4.1.1, 4.4.1.28, 4.4.1.8
   L-cysteine + H2O => Hydrogen sulfide + Ammonium + pyruvate  (cytosol)
   Genes: 393127.9.peg.1692

7. O-acetylhomoserine (thiol)-lyase, EC 2.5.1.49
   O-Acetyl-L-homoserine + Hydrogen sulfide => acetate + H+ + L-homocysteine  (cytosol)
   Genes: 393127.9.peg.598

8. 5 methyltetrahydropteroyltriglutamate homocysteine S methyltransferase
   5 Methyltetrahydropteroyltri L glutamate + L-homocysteine => L-methionine + Tetrahydropteroyltri L glutamate  (cytosol)
   Genes: 393127.4.peg.1213 or 393127.9.peg.854

9. Methionine Adenosyltransferase, EC 2.5.1.6
   ATP + H2O + L-methionine => S-Adenosyl-L-methionine + phosphate + Diphosphate  (cytosol)
   Genes: 393127.9.peg.1677

10. cysteine synthase, EC 2.5.1.47, 2.5.1.65
   O-Acetyl-L-serine + Hydrogen sulfide => acetate + L-cysteine + H+  (cytosol)
   Genes: 393127.9.peg.234

11. O-Acetyl-L-homoserine succinate-lyase (adding cysteine), EC 2.5.1.48
   O-Acetyl-L-homoserine + L-cysteine => acetate + L-cystathionine + H+  (cytosol)
   Genes: 393127.9.peg.1693

12. cystathionine b-lyase, EC 4.4.1.8
   L-cystathionine + H2O => L-homocysteine + Ammonium + pyruvate  (cytosol)
   Genes: 393127.9.peg.1692

13. O-succinylhomoserine lyase reversible
   L-cysteine + O-Succinyl-L-homoserine <=> L-cystathionine + H+ + Succinate  (cytosol)
   Genes: 393127.9.peg.1693

14. O-succinylhomoserine lyase (elimination), reversible, EC 2.5.1.48, 4.2.99.9, 4.3.1
   H2O + O-Succinyl-L-homoserine <=> 2-Oxobutanoate + H+ + Ammonium + Succinate  (cytosol)
   Genes: 393127.9.peg.1693

15. O-succinylhomoserine lyase (H2S), irreversible, EC 2.5.1.-, 2.5.1.48
   Hydrogen sulfide + O-Succinyl-L-homoserine => H+ + L-homocysteine + Succinate  (cytosol)
   Genes: 393127.9.peg.1693

16. homoserine O-trans-acetylase, EC 2.3.1.31
   Acetyl-CoA + L-homoserine <=> O-Acetyl-L-homoserine + CoA  (cytosol)
   Genes: 393127.9.peg.597

17. Serine acetyltransferase (EC 2.3.1.30)
   Acetyl-CoA + L-serine => O-Acetyl-L-serine + CoA  (cytosol)
   Genes: 393127.9.peg.1025 or 393127.9.peg.251

18. 2-keto-4-methylthiobutyrate transamination, EC 2.6.1.5, 2.6.1.57
   2-keto-4-methylthiobutyrate + L-glutamate(1-) => 2-Oxoglutarate + L-methionine  (cytosol)
   Genes: 393127.9.peg.302

19. L-Serine Ammonia-Lyase Ec:4.3.1.17
   L-serine => Ammonium + pyruvate  (cytosol)
   Genes: 393127.9.peg.1829 and 393127.9.peg.1830